A KEGG organism pathway
Organism: Roseburia sp. 831b (Prokaryotes > Bacteria > Clostridia > Roseburia)
Derived from the reference map by orthology, which does not show that the pathway is active here.
Only part of this genome's gene assignments is listed here.

Reactions
- Pyruvate => Phosphoenolpyruvate. ATP + Pyruvate + Orthophosphate <=> AMP + Phosphoenolpyruvate + Diphosphate (R00206, EC 2.7.9.1). Catalysed by pyruvate, orthophosphate dikinase: ppdK (BIV16_04035).

Name of this pathway: Carbon fixation pathways in prokaryotes - Roseburia sp. 831b
KEGG pathway rose00720
Class: Metabolism > Energy metabolism

Carbon fixation is an important pathway for autotrophs living in various environments. Plants and cyanobacteria fix CO2 as organic compounds using solar energy mainly by the reductive pentose phosphate cycle (also called Calvin cycle, Calvin-Benson cycle, or Calvin-Benson-Bassham cycle). There are, at least, five additional carbon fixation pathways known to exist in autotrophic bacteria and archaea, which differ in reducing compounds, energy source, and oxygen sensitivity of enzymes. (i) The reductive citric acid cycle (Arnon-Buchanan cycle) is found in microaerophiles and anaerobes, such as green sulfur bacteria. In one complete turn of this cycle, four molecules of CO2 are fixed by the enzymes that are sensitive to oxygen, resulting in the production of one molecule of oxaloacetate, which is itself an intermediate of the cycle. (ii) The reductive acetyl-CoA pathway (Wood-Ljungdahl pathway) is found in strictly anaerobic bacteria and archaea (Proteobacteria, Planctomycetes, Spirochaetes, and Euryarchaeota), some of which are methane-forming. A bifunctional enzyme, carbon monoxide dehydrogenase/acetyl-CoA synthase, catalyzes the reactions from CO2 to CO and from CO2 to a methyl group, and then to generate acetyl-CoA. (iii) The 3-hydroxypropionate bicycle is found in some green non-sulphur bacteria of the family Chloroflexaceae. In one complete turn of this bicycle, three molecules of bicarbonate are converted into one molecule of pyruvate. In addition, this bicycle provides the secondary benefit of useful intermediates for biosynthesis: acetyl-CoA, glyoxylate, and succinyl-CoA. (iv) The hydroxypropionate-hydroxybutyrate cycle is found in aerobic Crenarchaeota, Acidianus, Metallosphaera, and Sulfolobales. Some of the intermediates and the carboxylation reactions are the same as in the 3-hydroxypropionate bicycle. One complete turn of this cycle generates two molecules of acetyl-CoA, one of which is reutilized in the the cycle and the other is removed for cell material biosynthesis. (v) The dicarboxylate-hydroxybutyrate cycle was named after its intermediates: succinate (a kind of dicarboxylate) and hydroxybutyrate. This cycle has been found only in Ignicoccus hospitals, a strictly anaerobic hyperthermophilic archaea. Recent genome study suggests that this cycle may exist in Desulfurococcales (to which Ignicoccus belongs) and Thermoproteales (a taxon close to the origin of archaea). The first half of the cycle, from acetyl-CoA to succinate-CoA, corresponds to the reductive citric acid cycle and the latter half of the cycle, from succinate-CoA to two molecules of acetyl-CoA, corresponds to the hydroxypropionate-hydroxybutyrate cycle.
